A KEGG organism pathway
Organism: Paenibacillus polymyxa SQR-21 (Prokaryotes > Bacteria > Bacilli > Paenibacillus)
Derived from the reference map by orthology, which does not show that the pathway is active here.

## Reaction sequence 1
Step 1: Acetyl-CoA <=> Acetyl phosphate. Acetyl-CoA + Orthophosphate <=> CoA + Acetyl phosphate (R00230, EC 2.3.1.8). Catalysed by putative phosphotransacetylase: pduL (PPSQR21_020500).
Step 2: Acetyl phosphate <=> Acetate. ATP + Acetate <=> ADP + Acetyl phosphate (R00315, EC 2.7.2.1). Catalysed by acetate kinase: ackA (PPSQR21_028620).

## Further reactions
L-Alanine <=> Pyruvate. L-Alanine + NAD+ + H2O <=> Pyruvate + Ammonia + NADH + H+ (R00396, EC 1.4.1.1). Catalysed by alanine dehydrogenase: ald (PPSQR21_010610).

Name of this pathway: Taurine and hypotaurine metabolism - Paenibacillus polymyxa SQR-21
KEGG pathway ppq00430
Class: Metabolism > Metabolism of other amino acids

## Modules complete in this genome
Phosphate acetyltransferase-acetate kinase pathway, acetyl-CoA => acetate (M00579)
